One subsystem of iBsu1147_modify-checkpoint (tibbdc/ecBSU1), a genome-scale metabolic model of Bacillus subtilis subsp. subtilis str. 168: 3 reactions and 2 genes.
The model file names no subsystems; reactions are grouped by the subsystem or pathway that their identifiers have in BiGG, VMH, KEGG or MetaCyc, so a group may be only a fragment of its pathway.

- Chorismate, extracellular [extracellular space] + H+, extracellular [extracellular space] <=> Chorismate [cytosol] + H+ [cytosol]. Chorismate transport inout via proton symport, no gene assigned.
- H+, extracellular [extracellular space] + D-Sorbitol, extracellular [extracellular space] <=> H+ [cytosol] + D-Sorbitol [cytosol]. Glucitol/sorbitol-specific transport protein gutA, encoded by gutP.
- 2-Dehydro-3-deoxy-D-gluconate, extracellular [extracellular space] + H+, extracellular [extracellular space] <=> 2-Dehydro-3-deoxy-D-gluconate [cytosol] + H+ [cytosol]. 2-keto-3-deoxygluconate permease (KDG permease), encoded by kdgT.

Genes: gutP, kdgT

Subsystem: Secondary transporters